One subsystem of AGORA2 Escherichia coli KTE139, a genome-scale metabolic model of Escherichia coli KTE139, version 2.01: 8 reactions and 18 genes.

- Acetyl-CoA + L-glutamate -> N-acetyl-L-glutamate(2-) + CoA + H+ in the cytosol. N-acetylglutamate synthase (EC 2.3.1.1), encoded by 1169389.3.2877_1.peg.
- N(2)-acetyl-L-ornithine + H2O <-> Acetate + Ornithine in the cytosol. Acetylornithine deacetylase, reversible (EC 3.5.1.14, 3.5.1.16), encoded by 1169389.3.1812_10.peg or 1169389.3.2700_14.peg or 1169389.3.3459_8.peg.
- L-arginine + Glycine <-> guanidinoacetic acid + Ornithine in the cytosol. Glycine Amidinotransferase, Cytosolic (EC 2.1.4.1), encoded by WK3_RS02970 or WK3_RS10415 or WK3_RS22110 or WK3_RS18005.
- Carbamoyl phosphate + Ornithine <-> L-citrulline + H+ + phosphate in the cytosol. ornithine carbamoyltransferase (EC 2.1.3.3), encoded by 1169389.3.4457_21.peg or 1169389.3.4462_21.peg.
- H+ + Ornithine -> CO2 + Putrescine in the cytosol. Ornithine Decarboxylase (EC 4.1.1.17), encoded by (WK3_RS08225 or WK3_RS18650 or WP_001531487.1 or WP_001546097.1) or (WK3_RS08765 or WP_001120720.1).
- S-Adenosylmethioninamine + Putrescine -> 5-Methylthioadenosine + H+ + Spermidine in the cytosol. Spermidine Synthase (EC 2.5.1.16), encoded by WK3_RS21530.
- 2-acetamido-5-oxopentanoate + NADP+ + phosphate <-> N-acetyl-L-gamma-glutamyl phosphate(3-) + H+ + NADPH in the cytosol. N-acetyl-g-glutamyl-phosphate reductase (EC 1.2.1.38), encoded by 1169389.3.4123_5.peg.
- L-Glutamate 5-semialdehyde -> 1-Pyrroline-5-carboxylate + H2O + H+ in the cytosol. L-Glutamate 5-Semialdehyde Dehydratase (Spontaneous), no gene assigned.

Subsystem: Urea cycle